Carbon fixation pathways in prokaryotes - Enterococcus faecalis OG1RF
KEGG pathway efi00720
Organism: Enterococcus faecalis OG1RF (Prokaryotes > Bacteria > Bacilli > Enterococcus)
The steps and any description are KEGG's general ones. This genome's genes are matched to them by orthology.
Class: Metabolism > Energy metabolism

Phosphate acetyltransferase-acetate kinase pathway, acetyl-CoA => acetate (module M00579, complete in this genome)
(1) Acetyl-CoA <=> Acetyl phosphate. Acetyl-CoA + Orthophosphate <=> CoA + Acetyl phosphate (R00230, EC 2.3.1.8). Catalysed by phosphate acetyltransferase: pta (OG1RF_10676).
(2) Acetyl phosphate <=> Acetate. ATP + Acetate <=> ADP + Acetyl phosphate (R00315, EC 2.7.2.1). Catalysed by acetate kinase: ackA (OG1RF_11644).

Further reactions
- Acetyl-CoA => Malonyl-CoA. ATP + Acetyl-CoA + HCO3- <=> ADP + Orthophosphate + Malonyl-CoA (R00742, EC 6.4.1.2). Catalysed by acetyl-CoA carboxylase, biotin carboxylase subunit: accC (OG1RF_12180); acetyl-CoA carboxylase carboxyl transferase subunit alpha: accA (OG1RF_12178); acetyl-CoA carboxylase carboxyl transferase subunit beta: accD (OG1RF_12179); acetyl-CoA carboxylase biotin carboxyl carrier protein: accB (OG1RF_12182).
- Acetyl-CoA => Pyruvate. 2 Reduced ferredoxin + Acetyl-CoA + CO2 + 2 H+ <=> 2 Oxidized ferredoxin + Pyruvate + CoA (R01196, EC 1.2.7.1). Catalysed by pyruvate-ferredoxin/flavodoxin oxidoreductase: nifJ (OG1RF_11699), nifJ2 (OG1RF_11940).
- Acetyl-CoA => Pyruvate. Pyruvate + CoA + Oxidized flavodoxin <=> Acetyl-CoA + CO2 + Reduced flavodoxin (R10866, EC 1.2.8.1). Catalysed by pyruvate-ferredoxin/flavodoxin oxidoreductase: nifJ, nifJ2.
- Pyruvate => Phosphoenolpyruvate. ATP + Pyruvate + Orthophosphate <=> AMP + Phosphoenolpyruvate + Diphosphate (R00206, EC 2.7.9.1). Catalysed by pyruvate, orthophosphate dikinase: ppdK (OG1RF_10757).
- Pyruvate => Oxaloacetate. ATP + Pyruvate + HCO3- <=> ADP + Orthophosphate + Oxaloacetate (R00344, EC 6.4.1.1). Catalysed by pyruvate carboxylase: pycA (OG1RF_11888).
- Formate + Tetrahydrofolate => 10-Formyltetrahydrofolate. Tetrahydrofolate + Formate + ATP <=> ADP + Orthophosphate + 10-Formyltetrahydrofolate (R00943, EC 6.3.4.3). Catalysed by formate--tetrahydrofolate ligase: fhs (OG1RF_11436).
- 10-Formyltetrahydrofolate => 5,10-Methenyltetrahydrofolate. 5,10-Methenyltetrahydrofolate + H2O <=> 10-Formyltetrahydrofolate + H+ (R01655, EC 3.5.4.9). Catalysed by methylenetetrahydrofolate dehydrogenase (NADP+) / methenyltetrahydrofolate cyclohydrolase: folD (OG1RF_10712).
- 5,10-Methenyltetrahydrofolate => 5,10-Methylenetetrahydrofolate. 5,10-Methylenetetrahydrofolate + NADP+ <=> 5,10-Methenyltetrahydrofolate + NADPH (R01220, EC 1.5.1.5). Catalysed by methylenetetrahydrofolate dehydrogenase (NADP+) / methenyltetrahydrofolate cyclohydrolase: folD.

Modules complete in this genome
- Phosphate acetyltransferase-acetate kinase pathway, acetyl-CoA => acetate (M00579)
